One subsystem of SRR22360825_bin.2 (ParkinsonLab/Chicken_microbiome), a genome-scale metabolic model of an organism or community that the file does not name: 18 reactions and 1 gene.

reaction | equation | compartment | EC | gene rule | PMID
Tryptamine:oxygen oxidoreductase(deaminating)(flavin-containing) | H2O + O2 + Tryptamine => NH3 + H2O2 + Indoleacetaldehyde | cytosol | 1.4.3.21, 1.4.3.4, 1.4.3.9 | k141_21181_4265_3183 | -
Tyramine:oxygen oxidoreductase(deaminating)(flavin-containing) | H2O + O2 + Tyramine => NH3 + H2O2 + 4-Hydroxyphenylacetaldehyde | cytosol | 1.4.3.21, 1.4.3.4, 1.4.3.9 | k141_21181_4265_3183 | -
Aminoacetone:oxygen oxidoreductase(deaminating)(flavin-containing) | H2O + O2 + Aminoacetone => NH3 + H2O2 + 2-Oxopropanal | cytosol | 1.4.3.21, 1.4.3.4, 1.4.3.9 | k141_21181_4265_3183 | -
4-[(1R)-2-Amino-1-hydroxyethyl]-1,2-benzenediol:oxygen oxidoreductase(deaminating)(flavin-containing) | H2O + O2 + Arterenol => NH3 + H2O2 + 3,4-Dihydroxymandelaldehyde | cytosol | 1.4.3.21, 1.4.3.4, 1.4.3.9 | k141_21181_4265_3183 | -
Phenethylamine:oxygen oxidoreductase (deaminating) | H2O + O2 + Phenethylamine => NH3 + H2O2 + alpha-Tolualdehyde | cytosol | 1.4.3.21, 1.4.3.4, 1.4.3.9 | k141_21181_4265_3183 | -
5-Hydroxytryptamine:oxygen oxidoreductase(deaminating)(flavin-containing) | H2O + O2 + Serotonin => NH3 + H2O2 + 5-Hydroxyindoleacetaldehyde | cytosol | 1.4.3.21, 1.4.3.4, 1.4.3.9 | k141_21181_4265_3183 | -
4-[(1R)-1-Hydroxy-2-(methylamino)ethyl]-1,2-benzenediol:oxygen oxidoreductase(deaminating)(flavin-containing) | H2O + O2 + L-Adrenaline => H2O2 + 3,4-Dihydroxymandelaldehyde + Methanamine | cytosol | 1.4.3.21, 1.4.3.4, 1.4.3.9 | k141_21181_4265_3183 | -
N-Acetylputrescine:oxygen oxidoreductase(deaminating)(flavin-containing) | H2O + O2 + N-Acetylputrescine => NH3 + H2O2 + N4-Acetylaminobutanal | cytosol | 1.4.3.21, 1.4.3.4, 1.4.3.9 | k141_21181_4265_3183 | -
4-(2-Aminoethyl)-1,2-benzenediol:oxygen oxidoreductase(deaminating)(flavin-containing) | H2O + O2 + Dopamine => NH3 + H2O2 + Protocatechuatealdehyde | cytosol | 1.4.3.21, 1.4.3.4, 1.4.3.9 | k141_21181_4265_3183 | -
N-Methylhistamine:oxygen oxidoreductase (deaminating) (copper-containing) | H2O + O2 + 3-Methylhistamine => NH3 + H2O2 + Methylimidazoleacetaldehyde | cytosol | 1.4.3.21, 1.4.3.4, 1.4.3.9 | k141_21181_4265_3183 | -
3-Methoxytyramine:oxygen oxidoreductase (deaminating) (copper-containing) | H2O + O2 + 3-Methoxytyramine => NH3 + H2O2 + 3-Methoxy-4-hydroxyphenylacetaldehyde | cytosol | 1.4.3.21, 1.4.3.4, 1.4.3.9 | k141_21181_4265_3183 | -
L-Normetanephrine:oxygen oxidoreductase (deaminating) (copper-containing) | H2O + O2 + L-Normetanephrine => NH3 + H2O2 + 3-Methoxy-4-hydroxyphenylglycolaldehyde | cytosol | 1.4.3.21, 1.4.3.4, 1.4.3.9 | k141_21181_4265_3183 | -
L-Metanephrine:oxygen oxidoreductase (deaminating) (flavin-containing) | H2O + O2 + L-Metanephrine => H2O2 + Methanamine + 3-Methoxy-4-hydroxyphenylglycolaldehyde | cytosol | 1.4.3.21, 1.4.3.4, 1.4.3.9 | k141_21181_4265_3183 | -
3-Hydroxykynurenamine:oxygen oxidoreductase(deaminating)(flavin-containing) | O2 + 3-Hydroxykynurenamine => NH3 + H2O2 + Quinoline-4,8-diol | cytosol | 1.4.3.21, 1.4.3.4, 1.4.3.9 | k141_21181_4265_3183 | -
5-Hydroxykynurenamine:oxygen oxidoreductase(deaminating)(flavin-containing) | O2 + 5-Hydroxykynurenamine => NH3 + H2O2 + Quinoline-4,6-diol | cytosol | 1.4.3.21, 1.4.3.4, 1.4.3.9 | k141_21181_4265_3183 | -
didemethylcitalopram:oxygen oxidoreductase(deaminating)(flavin-containing) | H2O + O2 + Didemethylcitalopram => NH3 + H2O2 + Citalopram aldehyde | cytosol | 1.4.3.21, 1.4.3.4, 1.4.3.9 | k141_21181_4265_3183 | -
Citalopram:oxygen oxidoreductase(deaminating)(flavin-containing) | H2O + O2 + Citalopram => H2O2 + Citalopram aldehyde + (CH3)2NH | cytosol | 1.4.3.21, 1.4.3.4, 1.4.3.9 | k141_21181_4265_3183 | -
Demethylcitalopram:oxygen oxidoreductase(deaminating)(flavin-containing) | H2O + O2 + Demethylcitalopram => H2O2 + Methanamine + Citalopram aldehyde | cytosol | 1.4.3.21, 1.4.3.4, 1.4.3.9 | k141_21181_4265_3183 | -

Subsystem: TYR-DEG-4HPAC